A KEGG organism pathway
Organism: Acidithiobacillus ferrianus (Prokaryotes > Bacteria > other Pseudomonadota > Acidithiobacillus)
Genes are placed on KEGG's reference pathway by orthology. The organism may not use every step.
Only part of this genome's gene assignments is listed here.

[Reaction sequence 1 (genes listed for only part of it)]
1. Acetyl-[acyl-carrier protein] + Malonyl-[acyl-carrier protein] => Acetoacetyl-[acp]. Acetyl-[acyl-carrier protein] + Malonyl-[acyl-carrier protein] <=> Acetoacetyl-[acp] + CO2 + Acyl-carrier protein (R04355, EC 2.3.1.179). Catalysed by 3-oxoacyl-[acyl-carrier-protein] synthase II: fabF (GL267_005445), fabF (GL267_010970).
2. Acetoacetyl-[acp] => (3R)-3-Hydroxybutanoyl-[acyl-carrier protein]. (3R)-3-Hydroxybutanoyl-[acyl-carrier protein] + NADP+ <=> Acetoacetyl-[acp] + NADPH + H+ (R04533, EC 1.1.1.100). Catalysed by 3-oxoacyl-[acyl-carrier protein] reductase: fabG (GL267_010885), fabG (GL267_010980), fabG (GL267_013885).
3. (3R)-3-Hydroxybutanoyl-[acyl-carrier protein] => But-2-enoyl-[acyl-carrier protein]. (3R)-3-Hydroxybutanoyl-[acyl-carrier protein] <=> But-2-enoyl-[acyl-carrier protein] + H2O (R04428, EC 4.2.1.59). Catalysed by 3-hydroxyacyl-[acyl-carrier-protein] dehydratase: fabZ (GL267_009040).
4. But-2-enoyl-[acyl-carrier protein] => Butyryl-[acp]. Reaction R04429 or R04430.
5. Butyryl-[acp] + Malonyl-[acyl-carrier protein] => 3-Oxohexanoyl-[acp]. Butyryl-[acp] + Malonyl-[acyl-carrier protein] <=> 3-Oxohexanoyl-[acp] + CO2 + Acyl-carrier protein (R04952, EC 2.3.1.179). Catalysed by 3-oxoacyl-[acyl-carrier-protein] synthase II: fabF.
6. 3-Oxohexanoyl-[acp] => (3R)-3-Hydroxyhexanoyl-[acyl-carrier protein]. (3R)-3-Hydroxyhexanoyl-[acyl-carrier protein] + NADP+ <=> 3-Oxohexanoyl-[acp] + NADPH + H+ (R04953, EC 1.1.1.100). Catalysed by 3-oxoacyl-[acyl-carrier protein] reductase: fabG.
7. (3R)-3-Hydroxyhexanoyl-[acyl-carrier protein] => trans-Hex-2-enoyl-[acp]. (3R)-3-Hydroxyhexanoyl-[acyl-carrier protein] <=> trans-Hex-2-enoyl-[acp] + H2O (R04954, EC 4.2.1.59). Catalysed by 3-hydroxyacyl-[acyl-carrier-protein] dehydratase: fabZ.
8. trans-Hex-2-enoyl-[acp] => Hexanoyl-[acp]. Reaction R04955 or R04956.
9. Hexanoyl-[acp] + Malonyl-[acyl-carrier protein] => 3-Oxooctanoyl-[acp]. Hexanoyl-[acp] + Malonyl-[acyl-carrier protein] <=> 3-Oxooctanoyl-[acp] + CO2 + Acyl-carrier protein (R04957, EC 2.3.1.179). Catalysed by 3-oxoacyl-[acyl-carrier-protein] synthase II: fabF.
10. 3-Oxooctanoyl-[acp] => (3R)-3-Hydroxyoctanoyl-[acyl-carrier protein]. (3R)-3-Hydroxyoctanoyl-[acyl-carrier protein] + NADP+ <=> 3-Oxooctanoyl-[acp] + NADPH + H+ (R04536, EC 1.1.1.100). Catalysed by 3-oxoacyl-[acyl-carrier protein] reductase: fabG.
11. (3R)-3-Hydroxyoctanoyl-[acyl-carrier protein] => trans-Oct-2-enoyl-[acp]. (3R)-3-Hydroxyoctanoyl-[acyl-carrier protein] <=> trans-Oct-2-enoyl-[acp] + H2O (R04537, EC 4.2.1.59). Catalysed by 3-hydroxyacyl-[acyl-carrier-protein] dehydratase: fabZ.
12. trans-Oct-2-enoyl-[acp] => Octanoyl-[acp]. Reaction R04958 or R04959.
13. Octanoyl-[acp] + Malonyl-[acyl-carrier protein] => 3-Oxodecanoyl-[acp]. Octanoyl-[acp] + Malonyl-[acyl-carrier protein] <=> 3-Oxodecanoyl-[acp] + CO2 + Acyl-carrier protein (R04960, EC 2.3.1.179). Catalysed by 3-oxoacyl-[acyl-carrier-protein] synthase II: fabF.
14. 3-Oxodecanoyl-[acp] => (3R)-3-Hydroxydecanoyl-[acyl-carrier protein]. (3R)-3-Hydroxydecanoyl-[acyl-carrier protein] + NADP+ <=> 3-Oxodecanoyl-[acp] + NADPH (R04534, EC 1.1.1.100). Catalysed by 3-oxoacyl-[acyl-carrier protein] reductase: fabG.
15. (3R)-3-Hydroxydecanoyl-[acyl-carrier protein] => trans-Dec-2-enoyl-[acp]. (3R)-3-Hydroxydecanoyl-[acyl-carrier protein] <=> trans-Dec-2-enoyl-[acp] + H2O (R04535, EC 4.2.1.59). Catalysed by 3-hydroxyacyl-[acyl-carrier-protein] dehydratase: fabZ.
16. trans-Dec-2-enoyl-[acp] => Decanoyl-[acp]. Reaction R04961 or R04962.
17. Decanoyl-[acp] + Malonyl-[acyl-carrier protein] => 3-Oxododecanoyl-[acp]. Decanoyl-[acp] + Malonyl-[acyl-carrier protein] <=> 3-Oxododecanoyl-[acp] + CO2 + Acyl-carrier protein (R04963, EC 2.3.1.179). Catalysed by 3-oxoacyl-[acyl-carrier-protein] synthase II: fabF.
18. 3-Oxododecanoyl-[acp] => (3R)-3-Hydroxydodecanoyl-[acyl-carrier protein]. (3R)-3-Hydroxydodecanoyl-[acyl-carrier protein] + NADP+ <=> 3-Oxododecanoyl-[acp] + NADPH + H+ (R04964, EC 1.1.1.100). Catalysed by 3-oxoacyl-[acyl-carrier protein] reductase: fabG.
19. (3R)-3-Hydroxydodecanoyl-[acyl-carrier protein] => trans-Dodec-2-enoyl-[acp]. (3R)-3-Hydroxydodecanoyl-[acyl-carrier protein] <=> trans-Dodec-2-enoyl-[acp] + H2O (R04965, EC 4.2.1.59). Catalysed by 3-hydroxyacyl-[acyl-carrier-protein] dehydratase: fabZ.
20. trans-Dodec-2-enoyl-[acp] => Dodecanoyl-[acyl-carrier protein]. Reaction R04724 or R04725.
21. Dodecanoyl-[acyl-carrier protein] + Malonyl-[acyl-carrier protein] => 3-Oxotetradecanoyl-[acp]. Dodecanoyl-[acyl-carrier protein] + Malonyl-[acyl-carrier protein] <=> 3-Oxotetradecanoyl-[acp] + CO2 + Acyl-carrier protein (R04726, EC 2.3.1.179). Catalysed by 3-oxoacyl-[acyl-carrier-protein] synthase II: fabF.
22. 3-Oxotetradecanoyl-[acp] => (3R)-3-Hydroxytetradecanoyl-[acyl-carrier protein]. (3R)-3-Hydroxytetradecanoyl-[acyl-carrier protein] + NADP+ <=> 3-Oxotetradecanoyl-[acp] + NADPH + H+ (R04566, EC 1.1.1.100). Catalysed by 3-oxoacyl-[acyl-carrier protein] reductase: fabG.
23. (3R)-3-Hydroxytetradecanoyl-[acyl-carrier protein] => trans-Tetradec-2-enoyl-[acp]. (3R)-3-Hydroxytetradecanoyl-[acyl-carrier protein] <=> trans-Tetradec-2-enoyl-[acp] + H2O (R04568, EC 4.2.1.59). Catalysed by 3-hydroxyacyl-[acyl-carrier-protein] dehydratase: fabZ.
24. trans-Tetradec-2-enoyl-[acp] => Tetradecanoyl-[acp]. Reaction R04966 or R04967.
25. Tetradecanoyl-[acp] + Malonyl-[acyl-carrier protein] => 3-Oxohexadecanoyl-[acp]. Tetradecanoyl-[acp] + Malonyl-[acyl-carrier protein] <=> 3-Oxohexadecanoyl-[acp] + CO2 + Acyl-carrier protein (R04968, EC 2.3.1.179). Catalysed by 3-oxoacyl-[acyl-carrier-protein] synthase II: fabF.
26. 3-Oxohexadecanoyl-[acp] => (3R)-3-Hydroxypalmitoyl-[acyl-carrier protein]. (3R)-3-Hydroxypalmitoyl-[acyl-carrier protein] + NADP+ <=> 3-Oxohexadecanoyl-[acp] + NADPH + H+ (R04543, EC 1.1.1.100). Catalysed by 3-oxoacyl-[acyl-carrier protein] reductase: fabG.
27. (3R)-3-Hydroxypalmitoyl-[acyl-carrier protein] => trans-Hexadec-2-enoyl-[acp]. (3R)-3-Hydroxypalmitoyl-[acyl-carrier protein] <=> trans-Hexadec-2-enoyl-[acp] + H2O (R04544, EC 4.2.1.59). Catalysed by 3-hydroxyacyl-[acyl-carrier-protein] dehydratase: fabZ.
28. trans-Hexadec-2-enoyl-[acp] => Hexadecanoyl-[acp]. Reaction R04969 or R04970.

[Further reactions]
Acetyl-CoA => Malonyl-CoA. ATP + Acetyl-CoA + HCO3- <=> ADP + Orthophosphate + Malonyl-CoA (R00742, EC 6.4.1.2). Catalysed by acetyl-CoA carboxylase, biotin carboxylase subunit: accC (GL267_013485); acetyl-CoA carboxylase carboxyl transferase subunit beta: accD (GL267_008050); acetyl-CoA carboxylase biotin carboxyl carrier protein: accB (GL267_013480).
Malonyl-CoA => Malonyl-[acyl-carrier protein]. Malonyl-CoA + Acyl-carrier protein <=> CoA + Malonyl-[acyl-carrier protein] (R01626, EC 2.3.1.39). Catalysed by [acyl-carrier-protein] S-malonyltransferase: fabD (GL267_010985).
Hexadecanoic acid => Palmitoyl-CoA. ATP + Hexadecanoic acid + CoA <=> AMP + Palmitoyl-CoA + Diphosphate (R01280, EC 6.2.1.3). Catalysed by long-chain-fatty-acid---CoA ligase: GL267_013370.
Hexadecanoyl-[acp] => 3-Oxostearoyl-[acp]. Hexadecanoyl-[acp] + Malonyl-[acyl-carrier protein] <=> 3-Oxostearoyl-[acp] + Acyl-carrier protein + CO2 (R07762, EC 2.3.1.179). Catalysed by 3-oxoacyl-[acyl-carrier-protein] synthase II: fabF.
3-Oxostearoyl-[acp] => (3R)-3-Hydroxyoctadecanoyl-[acyl-carrier protein]. 3-Oxostearoyl-[acp] + NADPH + H+ <=> (3R)-3-Hydroxyoctadecanoyl-[acyl-carrier protein] + NADP+ (R07763, EC 1.1.1.100). Catalysed by 3-oxoacyl-[acyl-carrier protein] reductase: fabG.
(3R)-3-Hydroxyoctadecanoyl-[acyl-carrier protein] => (2E)-Octadecenoyl-[acp]. (3R)-3-Hydroxyoctadecanoyl-[acyl-carrier protein] <=> (2E)-Octadecenoyl-[acp] + H2O (R07764, EC 2.3.1.-, 4.2.1.-). Catalysed by 3-hydroxyacyl-[acyl-carrier-protein] dehydratase: fabZ.

This pathway is Fatty acid metabolism - Acidithiobacillus ferrianus.
KEGG pathway afh01212
Class: Pathway map

[Modules complete in this genome]
beta-Oxidation, acyl-CoA synthesis (M00086)
Fatty acid biosynthesis, elongation (M00083)
